Cardiolipin Biosynthesis CL(12:0/a-15:0/a-21:0/24:0) (SMP0266650)

Organism: Mus musculus
Category: Metabolite Pathway / Metabolic

Summary
Cardiolipin (CL) is an important component of the inner mitochondrial membrane where it constitutes about 20% of the total lipid composition. It is essential for the optimal function of numerous enzymes that are involved in mitochondrial energy metabolism (Wikipedia). Cardiolipin biosynthesis occurs mainly in the mitochondria, but there also exists an alternative synthesis route for CDP-diacylglycerol that takes place in the endoplasmic reticulum. This second route may supplement this pathway. All membrane-localized enzymes are coloured dark green in the image. First, dihydroxyacetone phosphate (or glycerone phosphate) from glycolysis is used by the cytosolic enzyme glycerol-3-phosphate dehydrogenase [NAD(+)] to synthesize sn-glycerol 3-phosphate. Second, the mitochondrial outer membrane enzyme glycerol-3-phosphate acyltransferase esterifies an acyl-group to the sn-1 position of sn-glycerol 3-phosphate to form 1-acyl-sn-glycerol 3-phosphate (lysophosphatidic acid or LPA). Third, the enzyme 1-acyl-sn-glycerol-3-phosphate acyltransferase converts LPA into phosphatidic acid (PA or 1,2-diacyl-sn-glycerol 3-phosphate) by esterifying an acyl-group to the sn-2 position of the glycerol backbone. PA is then transferred to the inner mitochondrial membrane to continue cardiolipin synthesis. Fourth, magnesium-dependent phosphatidate cytidylyltransferase catalyzes the conversion of PA into CDP-diacylglycerol. Fifth, CDP-diacylglycerol--glycerol-3-phosphate 3-phosphatidyltransferase synthesizes phosphatidylglycerophosphate (PGP). Sixth, phosphatidylglycerophosphatase and protein-tyrosine phosphatase dephosphorylates PGP to form phosphatidylglycerol (PG). Last, cardiolipin synthase catalyzes the synthesis of cardiolipin by transferring a phosphatidyl group from a second CDP-diacylglycerol to PG. It requires a divalent metal cation cofactor.

References
PMID 3027100, PMID 3755721, PMID 3015943, PMID 1721057, PMID 16682971, PMID 16141072